One subsystem of miBC2022_Anaerotardibacter_muris_CLA_AA_M13-draft (thh32/MiMiC2), a genome-scale metabolic model of an organism or community that the file does not name: 18 reactions and 1 gene.

1. Tryptamine:oxygen oxidoreductase(deaminating)(flavin-containing), EC 1.4.3.4, 1.4.3.9
   O2 + H2O + Tryptamine => NH3 + H2O2 + Indoleacetaldehyde  (cytosol)
   Genes: NODE_5_length_169996_cov_67.907809_17865_16783

2. Tyramine:oxygen oxidoreductase(deaminating)(flavin-containing), EC 1.4.3.4, 1.4.3.9
   O2 + H2O + Tyramine => NH3 + H2O2 + 4-Hydroxyphenylacetaldehyde  (cytosol)
   Genes: NODE_5_length_169996_cov_67.907809_17865_16783

3. Aminoacetone:oxygen oxidoreductase(deaminating)(flavin-containing), EC 1.4.3.4, 1.4.3.9
   O2 + H2O + Aminoacetone => NH3 + H2O2 + 2-Oxopropanal  (cytosol)
   Genes: NODE_5_length_169996_cov_67.907809_17865_16783

4. 4-[(1R)-2-Amino-1-hydroxyethyl]-1,2-benzenediol:oxygen oxidoreductase(deaminating)(flavin-containing), EC 1.4.3.4, 1.4.3.9
   O2 + H2O + Arterenol => NH3 + H2O2 + 3,4-Dihydroxymandelaldehyde  (cytosol)
   Genes: NODE_5_length_169996_cov_67.907809_17865_16783

5. Phenethylamine:oxygen oxidoreductase (deaminating), EC 1.4.3.4, 1.4.3.9
   O2 + H2O + Phenethylamine => NH3 + H2O2 + alpha-Tolualdehyde  (cytosol)
   Genes: NODE_5_length_169996_cov_67.907809_17865_16783

6. 5-Hydroxytryptamine:oxygen oxidoreductase(deaminating)(flavin-containing), EC 1.4.3.4, 1.4.3.9
   O2 + H2O + Serotonin => NH3 + H2O2 + 5-Hydroxyindoleacetaldehyde  (cytosol)
   Genes: NODE_5_length_169996_cov_67.907809_17865_16783

7. 4-[(1R)-1-Hydroxy-2-(methylamino)ethyl]-1,2-benzenediol:oxygen oxidoreductase(deaminating)(flavin-containing), EC 1.4.3.4, 1.4.3.9
   O2 + H2O + L-Adrenaline => H2O2 + Methanamine + 3,4-Dihydroxymandelaldehyde  (cytosol)
   Genes: NODE_5_length_169996_cov_67.907809_17865_16783

8. N-Acetylputrescine:oxygen oxidoreductase(deaminating)(flavin-containing), EC 1.4.3.4, 1.4.3.9
   O2 + H2O + N-Acetylputrescine => NH3 + H2O2 + N4-Acetylaminobutanal  (cytosol)
   Genes: NODE_5_length_169996_cov_67.907809_17865_16783

9. 4-(2-Aminoethyl)-1,2-benzenediol:oxygen oxidoreductase(deaminating)(flavin-containing), EC 1.4.3.4, 1.4.3.9
   O2 + H2O + Dopamine => NH3 + H2O2 + Protocatechuatealdehyde  (cytosol)
   Genes: NODE_5_length_169996_cov_67.907809_17865_16783

10. N-Methylhistamine:oxygen oxidoreductase (deaminating) (copper-containing), EC 1.4.3.4, 1.4.3.9
   O2 + H2O + 3-Methylhistamine => NH3 + H2O2 + Methylimidazoleacetaldehyde  (cytosol)
   Genes: NODE_5_length_169996_cov_67.907809_17865_16783

11. 3-Methoxytyramine:oxygen oxidoreductase (deaminating) (copper-containing), EC 1.4.3.4, 1.4.3.9
   O2 + H2O + 3-Methoxytyramine => NH3 + H2O2 + 3-Methoxy-4-hydroxyphenylacetaldehyde  (cytosol)
   Genes: NODE_5_length_169996_cov_67.907809_17865_16783

12. L-Normetanephrine:oxygen oxidoreductase (deaminating) (copper-containing), EC 1.4.3.4, 1.4.3.9
   O2 + H2O + L-Normetanephrine => NH3 + H2O2 + 3-Methoxy-4-hydroxyphenylglycolaldehyde  (cytosol)
   Genes: NODE_5_length_169996_cov_67.907809_17865_16783

13. L-Metanephrine:oxygen oxidoreductase (deaminating) (flavin-containing), EC 1.4.3.4, 1.4.3.9
   O2 + H2O + L-Metanephrine => H2O2 + Methanamine + 3-Methoxy-4-hydroxyphenylglycolaldehyde  (cytosol)
   Genes: NODE_5_length_169996_cov_67.907809_17865_16783

14. 3-Hydroxykynurenamine:oxygen oxidoreductase(deaminating)(flavin-containing), EC 1.4.3.4, 1.4.3.9
   O2 + 3-Hydroxykynurenamine => NH3 + H2O2 + Quinoline-4,8-diol  (cytosol)
   Genes: NODE_5_length_169996_cov_67.907809_17865_16783

15. 5-Hydroxykynurenamine:oxygen oxidoreductase(deaminating)(flavin-containing), EC 1.4.3.4, 1.4.3.9
   O2 + 5-Hydroxykynurenamine => NH3 + H2O2 + Quinoline-4,6-diol  (cytosol)
   Genes: NODE_5_length_169996_cov_67.907809_17865_16783

16. didemethylcitalopram:oxygen oxidoreductase(deaminating)(flavin-containing), EC 1.4.3.4, 1.4.3.9
   O2 + H2O + Didemethylcitalopram => NH3 + H2O2 + Citalopram aldehyde  (cytosol)
   Genes: NODE_5_length_169996_cov_67.907809_17865_16783

17. Citalopram:oxygen oxidoreductase(deaminating)(flavin-containing), EC 1.4.3.4, 1.4.3.9
   O2 + H2O + Citalopram => H2O2 + Citalopram aldehyde + (CH3)2NH  (cytosol)
   Genes: NODE_5_length_169996_cov_67.907809_17865_16783

18. Demethylcitalopram:oxygen oxidoreductase(deaminating)(flavin-containing), EC 1.4.3.4, 1.4.3.9
   O2 + H2O + Demethylcitalopram => H2O2 + Methanamine + Citalopram aldehyde  (cytosol)
   Genes: NODE_5_length_169996_cov_67.907809_17865_16783

Subsystem: melatonin degradation II